Histidine metabolism in Lactiplantibacillus plantarum WCFS1
Subsystem of MD3_refined (SystemsBioinformatics/pub-data), a genome-scale metabolic model of Lactiplantibacillus plantarum WCFS1. It holds 3 reactions and 3 genes.

1. Phosphoribosyl-AMP cyclohydrolase, EC 3.5.4.19
   H2O + 1-(5-Phosphoribosyl)-AMP => 1-(5-Phosphoribosyl)-5-[(5-phosphoribosylamino)methylideneamino]imidazole-4-carboxamide  (cytosol)
   Genes: lp_2553

2. Imidazole-glycerol-3-phosphate synthase, EC 2.4.2.-, 4.1.3.-
   L-Glutamine + 5-[(5-phospho-1-deoxyribulos-1-ylamino)methylideneamino]-1-(5-phosphoribosyl)imidazole-4-carboxamide => 5-Amino-1-(5-Phospho-D-ribosyl)imidazole-4-carboxamide + D-erythro-1-(Imidazol-4-yl)glycerol 3-phosphate + L-Glutamate + H+  (cytosol)
   Genes: lp_2554

3. Imidazoleglycerol-phosphate dehydratase, EC 4.2.1.19
   D-erythro-1-(Imidazol-4-yl)glycerol 3-phosphate => H2O + 3-(Imidazol-4-yl)-2-oxopropyl phosphate  (cytosol)
   Genes: lp_2558

Genes: lp_2553, lp_2558, lp_2554